Cardiolipin Biosynthesis CL(16:0/16:0/18:2(9Z,12Z)/18:1(11Z)) (SMP0077205, PW078221)

Organism: Bos taurus
Category: Metabolite Pathway / Metabolic
Propagated by homology from SMP0027007

Summary
Cardiolipin (CL) is an important component of the inner mitochondrial membrane where it constitutes about 20% of the total lipid composition. It is essential for the optimal function of numerous enzymes that are involved in mitochondrial energy metabolism. (Wikipedia) Cardiolipin biosynthesis occurs mainly in the mitochondria, but there also exists an alternative synthesis route for CDP-diacylglycerol that takes place in the endoplasmic reticulum. This second route may supplement this pathway. All membrane-localized enzymes are coloured dark green in the image. First, dihydroxyacetone phosphate (or glycerone phosphate) from glycolysis is used by the cytosolic enzyme glycerol-3-phosphate dehydrogenase [NAD(+)] to synthesize sn-glycerol 3-phosphate. Second, the mitochondrial outer membrane enzyme glycerol-3-phosphate acyltransferase esterifies an acyl-group to the sn-1 position of sn-glycerol 3-phosphate to form 1-acyl-sn-glycerol 3-phosphate (lysophosphatidic acid or LPA). Third, the enzyme 1-acyl-sn-glycerol-3-phosphate acyltransferase converts LPA into phosphatidic acid (PA or 1,2-diacyl-sn-glycerol 3-phosphate) by esterifying an acyl-group to the sn-2 position of the glycerol backbone. PA is then transferred to the inner mitochondrial membrane to continue cardiolipin synthesis. Fourth, magnesium-dependent phosphatidate cytidylyltransferase catalyzes the conversion of PA into CDP-diacylglycerol. Fifth, CDP-diacylglycerol--glycerol-3-phosphate 3-phosphatidyltransferase synthesizes phosphatidylglycerophosphate (PGP). Sixth, phosphatidylglycerophosphatase and protein-tyrosine phosphatase dephosphorylates PGP to form phosphatidylglycerol (PG). Last, cardiolipin synthase catalyzes the synthesis of cardiolipin by transferring a phosphatidyl group from a second CDP-diacylglycerol to PG. It requires a divalent metal cation cofactor.

Proteins
Glycerol-3-phosphate dehydrogenase [NAD(+)], cytoplasmic (GPD1, Q5EA88); Phosphatidate cytidylyltransferase 2 (CDS2, A0JNC1); Dihydroxyacetone phosphate acyltransferase (GNPAT, A4IF87); CDP-diacylglycerol--glycerol-3-phosphate 3-phosphatidyltransferase, mitochondrial (PGS1, Q2KJ28); CRLS1 protein (CRLS1, A5PJS7); Protein tyrosine phosphatase, mitochondrial 1 (PTPMT1, Q2NKZ7); 1-acyl-sn-glycerol-3-phosphate acyltransferase delta (AGPAT4, Q5E9R2)

Metabolites
CDP-DG(16:0/16:0); CDP-DG(18:2(9Z,12Z)/18:1(11Z)); CL(16:0/16:0/18:2(9Z,12Z)/18:1(11Z)); Coenzyme A; Cytidine monophosphate; Cytidine triphosphate; Dihydroxyacetone phosphate; Glycerol 3-phosphate; Hydrogen Ion; LPA(16:0/0:0); NAD; NADH; PA(16:0/16:0); PG(16:0/16:0); PGP(16:0/16:0); Palmityl-CoA; Phosphate; Pyrophosphate; Water

Reactions
1. NADH + Dihydroxyacetone phosphate + Hydrogen Ion => NAD + Glycerol 3-phosphate; catalysed by Glycerol-3-phosphate dehydrogenase [NAD(+)], cytoplasmic (GPD1)
2. Palmityl-CoA + Glycerol 3-phosphate => Coenzyme A + LPA(16:0/0:0); catalysed by Dihydroxyacetone phosphate acyltransferase (GNPAT)
3. Palmityl-CoA + LPA(16:0/0:0) => Coenzyme A + PA(16:0/16:0); catalysed by 1-acyl-sn-glycerol-3-phosphate acyltransferase delta (AGPAT4)
4. Transport: PA(16:0/16:0) [Mitochondrial Outer Membrane] => PA(16:0/16:0) [Mitochondrial Inner Membrane]
5. Cytidine triphosphate + PA(16:0/16:0) => Pyrophosphate + CDP-DG(16:0/16:0); catalysed by Phosphatidate cytidylyltransferase 2 (CDS2); EC 2.7.7.41
6. Glycerol 3-phosphate + CDP-DG(16:0/16:0) => Cytidine monophosphate + PGP(16:0/16:0); catalysed by CDP-diacylglycerol--glycerol-3-phosphate 3-phosphatidyltransferase, mitochondrial (PGS1); EC 2.7.8.5
7. Water + PGP(16:0/16:0) => PG(16:0/16:0) + Phosphate; catalysed by Protein tyrosine phosphatase, mitochondrial 1 (PTPMT1)
8. CDP-DG(18:2(9Z,12Z)/18:1(11Z)) + PG(16:0/16:0) => Cytidine monophosphate + CL(16:0/16:0/18:2(9Z,12Z)/18:1(11Z)); catalysed by CRLS1 protein (CRLS1)

Linked pathways
Glycolysis via Dihydroxyacetone phosphate

References
PMID 22409430, PMID 16305752, PMID 19393038